Terpenoid backbone biosynthesis in Escherichia coli PA23
Subsystem of AGORA2 Escherichia coli PA23, a genome-scale metabolic model of Escherichia coli PA23, version 2.01. It holds 16 reactions and 9 genes.

1. 1-deoxy-D-xylulose 5-phosphate synthase (DXPS), EC 4.1.3.37
   Glyceraldehyde 3-phosphate + proton + Pyruvate -> Carbon dioxide + 1-deoxy-D-xylulose 5-phosphate  (cytosol)
   Genes: 1005498.3.432.peg

2. 1-deoxy-D-xylulose reductoisomerase, reversible (DXPRIr), EC 1.1.1.267
   1-deoxy-D-xylulose 5-phosphate + proton + Nicotinamide adenine dinucleotide phosphate - reduced <-> 2-C-methyl-D-erythritol 4-phosphate + Nicotinamide adenine dinucleotide phosphate  (cytosol)
   Genes: BD06_RS25000

3. 2-C-methyl-D-erythritol 4-phosphate cytidylyltransferase (MEPCT), EC 2.7.7.60
   2-C-methyl-D-erythritol 4-phosphate + CTP + proton -> 4-(cytidine 5-diphospho)-2-C-methyl-D-erythritol + Diphosphate  (cytosol)
   Genes: BD06_RS09130

4. 4-(cytidine 5-diphospho)-2-C-methyl-D-erythritol kinase (CDPMEK), EC 2.7.1.148
   4-(cytidine 5-diphospho)-2-C-methyl-D-erythritol + ATP -> 2-phospho-4-(cytidine 5-diphospho)-2-C-methyl-D-erythritol + ADP + proton  (cytosol)
   Genes: BD06_RS17750

5. 2-C-methyl-D-erythritol 2,4-cyclodiphosphate synthase (MECDPS), EC 4.6.1.12
   2-phospho-4-(cytidine 5-diphospho)-2-C-methyl-D-erythritol -> 2-C-methyl-D-erythritol 2,4-cyclodiphosphate + CMP  (cytosol)
   Genes: BD06_RS09135

6. 2C-methyl-D-erythritol 2,4 cyclodiphosphate dehydratase (MECDPDH2), EC 1.17.7.1
   2-C-methyl-D-erythritol 2,4-cyclodiphosphate + Nicotinamide adenine dinucleotide - reduced -> 1-hydroxy-2-methyl-2-(E)-butenyl 4-diphosphate + Water + Nicotinamide adenine dinucleotide  (cytosol)
   Genes: BD06_RS10140

7. 1-hydroxy-2-methyl-2-(E)-butenyl 4-diphosphate reductase (dmpp) (DMPPS), EC 1.17.1.2
   1-hydroxy-2-methyl-2-(E)-butenyl 4-diphosphate + proton + Nicotinamide adenine dinucleotide - reduced -> Dimethylallyl diphosphate + Water + Nicotinamide adenine dinucleotide  (cytosol)
   Genes: BD06_RS00630

8. 4-hydroxy-3-methylbut-2-enyl diphosphate reductase (NADP), reversible (DMPPS2r), EC 1.17.1.2
   1-hydroxy-2-methyl-2-(E)-butenyl 4-diphosphate + proton + Nicotinamide adenine dinucleotide phosphate - reduced <-> Dimethylallyl diphosphate + Water + Nicotinamide adenine dinucleotide phosphate  (cytosol)
   Genes: BD06_RS00630

9. 1-hydroxy-2-methyl-2-(E)-butenyl 4-diphosphate reductase (ipdp) (IPDPS), EC 1.17.1.2
   1-hydroxy-2-methyl-2-(E)-butenyl 4-diphosphate + proton + Nicotinamide adenine dinucleotide - reduced -> Water + Isopentenyl diphosphate + Nicotinamide adenine dinucleotide  (cytosol)
   Genes: BD06_RS00630

10. geranylgeranyltranstransferase (GGTT), EC 2.5.1.81
   2-trans,6-trans,10-trans-geranylgeranyl diphosphate(3-) + Isopentenyl diphosphate -> all-trans-Pentaprenyl diphosphate + Diphosphate  (cytosol)
   Genes: BD06_RS06875

11. trans-pentaprenyltranstransferase (PPTT), EC 2.5.1.90
   Isopentenyl diphosphate + all-trans-Pentaprenyl diphosphate -> all-trans-Hexaprenyl diphosphate + Diphosphate  (cytosol)
   Genes: BD06_RS06875

12. trans-hexaprenyltranstransferase (HEXTT), EC 2.5.1.30
   all-trans-Hexaprenyl diphosphate + Isopentenyl diphosphate -> all-trans-Heptaprenyl diphosphate + Diphosphate  (cytosol)
   Genes: BD06_RS06875

13. all-trans-Heptaprenyltransferase (HETT), EC 2.5.1.90
   all-trans-Heptaprenyl diphosphate + Isopentenyl diphosphate -> all-trans-Octaprenyl diphosphate + Diphosphate  (cytosol)
   Genes: BD06_RS06875

14. prenyl transferase (PREN), EC 2.5.1.30
   Farnesyl diphosphate + 4 Isopentenyl diphosphate -> all-trans-Heptaprenyl diphosphate + 4 Diphosphate  (cytosol)

15. isopentenyl-diphosphateNAD(P)+ oxidoreductase (IPDPS2), EC 1.17.1.2
   1-hydroxy-2-methyl-2-(E)-butenyl 4-diphosphate + proton + Nicotinamide adenine dinucleotide phosphate - reduced -> Water + Isopentenyl diphosphate + Nicotinamide adenine dinucleotide phosphate  (cytosol)
   Genes: BD06_RS00630

16. solanesyl-diphosphate:4-hydroxybenzoate nonaprenyltransferase (SDPNPT)
   4-hydroxybenzoate + all-trans-Nonaprenyl diphosphate; solanesyl diphosphate <-> Nonaprenyl-4-hydroxybenzoate + Diphosphate  (cytosol)
   Genes: BD06_RS02480